Core_model_1_0_0_alpha (Subasree514/Flux_Simulations): starch biosynthesis
Organism: an organism or community that the file does not name
6 reactions.

1. GLUC1PADENYLTRANS-RXN:Glucose-1-phosphate adenylyltransferase (GLUC1PADENYLTRANS_RXN_p), EC 2.7.7.27
   ATP + GLC-1-P + H+ -> ADP-D-GLUCOSE + PPi  (plastid)

2. GLYCOGENSYN-RXN:Starch (bacterial glycogen) synthase (GLYCOGENSYN_RXN_p), EC 2.4.1.21
   ADP-D-GLUCOSE -> STARCH + ADP + H+  (plastid)

3. PHOSPHOGLUCMUT-RXN:|Phosphoglucomutase| (PHOSPHOGLUCMUT_RXN_c), EC 5.4.2.2
   GLC-1-P <-> GLC-6-P  (cytoplasm)

4. PGLUCISOM-RXN:Glucose-6-phosphate isomerase (PGLUCISOM_RXN_c), EC 5.3.1.9
   GLC-6-P <-> FRUCTOSE-6P  (cytoplasm)

5. PHOSPHOGLUCMUT-RXN:|Phosphoglucomutase| (PHOSPHOGLUCMUT_RXN_p), EC 5.4.2.2
   GLC-1-P <-> GLC-6-P  (plastid)

6. PGLUCISOM-RXN:Glucose-6-phosphate isomerase (PGLUCISOM_RXN_p), EC 5.3.1.9
   GLC-6-P <-> FRUCTOSE-6P  (plastid)